One subsystem of filtered-Reactions.tbl (DriesClose/Validation-PaRMMoSaHN), a genome-scale metabolic model of an organism or community that the file does not name: 4 reactions and 3 genes.

reaction | equation | compartment | EC | gene rule | PMID
Ethanol:NADP+ oxidoreductase | NADP + Ethanol <-> H+ + NADPH + Acetaldehyde | cytosol | 1.1.1.2 | BCPNCO_16855 or BCPNCO_16860 or BCPNCO_17335 | -
Glycerol:NADP+ oxidoreductase | NADP + Glycerol <-> H+ + NADPH + D-Glyceraldehyde | cytosol | 1.1.1.2 | BCPNCO_16855 or BCPNCO_16860 or BCPNCO_17335 | -
indole-3-ethanol:NADP+ oxidoreductase | NADP + Tryptophol <-> H+ + NADPH + Indoleacetaldehyde | cytosol | 1.1.1.2 | BCPNCO_16855 or BCPNCO_16860 or BCPNCO_17335 | -
6-Hydroxyhexanoate:NADP+ oxidoreductase | NADP + 6-Hydroxyhexanoate <-> H+ + NADPH + 6-Oxohexanoate | cytosol | 1.1.1.2 | BCPNCO_16855 or BCPNCO_16860 or BCPNCO_17335 | -

Subsystem: erythritol biosynthesis I